One subsystem of 53346.53 (emmamglass/Bacterial_Pathogens_GENRE_Database), a genome-scale metabolic model of Enterococcus mundtii: 12 reactions and 11 genes.
The model file names no subsystems; reactions are grouped by the subsystem or pathway that their identifiers have in BiGG, VMH, KEGG or MetaCyc, so a group may be only a fragment of its pathway.
The model names genes by KEGG entries, such as sth:STH1670. These are probably homologs, not this organism's own genes.

1. (E)-4-hydroxy-3-methylbut-2-en-1-yl diphosphate reductase, EC 1.17.1.2
   1-Hydroxy-2-methyl-2-butenyl 4-diphosphate + NADH + H+ → H2O + NAD + DMAPP  (cytosol)
   Genes: sth:STH1670

2. (2E,6E)-farnesyl diphosphate synthetase, EC 2.5.1.1
   Isopentenyldiphosphate + DMAPP → PPi + H+ + Geranyldiphosphate  (cytosol)
   Genes: emu:EMQU_0840

3. (2E,6E)-farnesyl diphosphate synthase, EC 2.5.1.10
   Isopentenyldiphosphate + Geranyldiphosphate → Farnesyldiphosphate + PPi + H+  (cytosol)
   Genes: emu:EMQU_0840

4. Trans,Trans-Farnesyl-Diphosphate:Isopentenyl-Diphosphate Farnesyltranstransferase, EC 2.5.1.29
   Isopentenyldiphosphate + Farnesyldiphosphate → Geranylgeranyl diphosphate + PPi + H+  (cytosol)
   Genes: emu:EMQU_0840

5. Heppp Synthase, EC 2.5.1.30
   4 Isopentenyldiphosphate + Farnesyldiphosphate → all-trans-Heptaprenyl diphosphate + 4 PPi + 4 H+  (cytosol)
   Genes: sth:STH903 or emu:EMQU_2840 or emu:EMQU_2841

6. Isopentenylpyrophosphate Isomerase, EC 5.3.3.2
   Isopentenyldiphosphate ⇌ DMAPP  (cytosol)
   Genes: emu:EMQU_0238

7. (E)-4-hydroxy-3-methylbut-2-en-1-yl diphosphate reductase, EC 1.17.1.2
   NADPH + H+ + 1-Hydroxy-2-methyl-2-butenyl 4-diphosphate → H2O + NADP + Isopentenyldiphosphate  (cytosol)
   Genes: sth:STH1670

8. Di-Trans,Poly-Cis-Decaprenyl-Diphosphate:Isopentenyl-Diphosphate, EC 2.5.1.31
   trans,trans,cis-Geranylgeranyl diphosphate + 7 Isopentenyldiphosphate → 7 PPi + 7 H+ + Bactoprenyl diphosphate  (cytosol)
   Genes: emu:EMQU_1682

9. Cdp-Me Kinase, EC 2.7.1.148
   ATP + 4--cytidine5-diphospho-2-C-methyl-D-erythritol ⇌ 2-phospho-4--cytidine5-diphospho-2-C-methyl-D-erythritol + ADP + H+  (cytosol)
   Genes: emu:EMQU_2744

10. Atp:(R)-5-Phosphomevalonate Phosphotransferase, EC 2.7.4.2
   ATP + H+ + 5-phosphomevalonate ⇌ 5-diphosphomevalonate + ADP  (cytosol)
   Genes: emu:EMQU_0239

11. Atp:(R)-5-Diphosphomevalonate Carboxy-Lyase (Adding Atp; Isopentenyl-Diphosphate-Forming), EC 4.1.1.33
   5-diphosphomevalonate + ATP → Isopentenyldiphosphate + ADP + Phosphate + CO2  (cytosol)
   Genes: emu:EMQU_0240

12. Hydroxymethylglutaryl-Coa Reductase, EC 1.1.1.88
   2 NAD + CoA + Mevalonic acid ⇌ 2 NADH + 2 H+ + HMG-CoA  (cytosol)
   Genes: efc:EFAU004_01239

Genes: emu:EMQU_0840, sth:STH903, emu:EMQU_2840, emu:EMQU_2841, sth:STH1670, emu:EMQU_0238, emu:EMQU_1682, emu:EMQU_2744, emu:EMQU_0239, efc:EFAU004_01239, emu:EMQU_0240

Subsystem: Terpenoid backbone biosynthesis